One subsystem of m9-EX_glc_e7.44-controlContext_Model (extrevaro/e-merlin), a genome-scale metabolic model of Pseudomonas putida KT2440: 103 reactions and 46 genes.
The model file names no subsystems; reactions are grouped by the subsystem or pathway that their identifiers have in BiGG, VMH, KEGG or MetaCyc, so a group may be only a fragment of its pathway.

reaction | equation | compartment | EC | gene rule | PMID
Ethanolamine ammonia-lyase | Ethanolamine → Acetaldehyde + Ammonium | cytosol | 4.3.1.7 | PP_0542 and PP_0543 | -
Fatty-acid-CoA ligase (decanoate transport via vectoral Co-A coupling) | ATP C10H12N5O13P3 [cytosol] + CoA [cytosol] + Decanoate (n-C10:0) [periplasm] + H+ [periplasm] → AMP C10H12N5O7P [cytosol] + Decanoyl-CoA (n-C10:0CoA) [cytosol] + H+ [cytosol] + Diphosphate [cytosol] | several | - | PP_2213 or PP_4549 or PP_4550 | -
Fatty-acid-CoA thioesterase (decanoate) | Decanoyl-CoA (n-C10:0CoA) + H2O → CoA + Decanoate (n-C10:0) + H+ | cytosol | 3.1.2.2 | PP_4762 | -
Fatty-acid-CoA ligase (dodecanoate transport via vectoral Co-A coupling) | ATP C10H12N5O13P3 [cytosol] + CoA [cytosol] + Dodecanoate (n-C12:0) [periplasm] + H+ [periplasm] → AMP C10H12N5O7P [cytosol] + Dodecanoyl-CoA (n-C12:0CoA) [cytosol] + H+ [cytosol] + Diphosphate [cytosol] | several | - | PP_2213 or PP_4549 or PP_4550 | -
Fatty-acid-CoA thioesterase (dodecanoate) | Dodecanoyl-CoA (n-C12:0CoA) + H2O → CoA + Dodecanoate (n-C12:0) + H+ | cytosol | 3.1.2.2 | PP_4762 | -
Fatty-acid-CoA ligase (tetradecanoate transport via vectoral Co-A coupling) | ATP C10H12N5O13P3 [cytosol] + CoA [cytosol] + H+ [periplasm] + Tetradecanoate (n-C14:0) [periplasm] → AMP C10H12N5O7P [cytosol] + H+ [cytosol] + Diphosphate [cytosol] + Tetradecanoyl-CoA (n-C14:0CoA) [cytosol] | several | - | PP_2213 or PP_4549 or PP_4550 | -
Fatty-acid-CoA thioesterase (tetradecanoate) | H2O + Tetradecanoyl-CoA (n-C14:0CoA) → CoA + H+ + Tetradecanoate (n-C14:0) | cytosol | 3.1.2.2 | PP_4762 | -
Fatty-acid-CoA ligase (tetradecenoate transport via vectoral Co-A coupling) | ATP C10H12N5O13P3 [cytosol] + CoA [cytosol] + H+ [periplasm] + Tetradecenoate (n-C14:1) [periplasm] → AMP C10H12N5O7P [cytosol] + H+ [cytosol] + Diphosphate [cytosol] + Tetradecenoyl-CoA (n-C14:1CoA) [cytosol] | several | - | PP_2213 or PP_4549 or PP_4550 | -
Fatty-acid-CoA thioesterase (tetradecenoate) | H2O + Tetradecenoyl-CoA (n-C14:1CoA) → CoA + H+ + Tetradecenoate (n-C14:1) | cytosol | - | PP_4762 | -
Fatty-acid-CoA ligase (hexadecanoate transport via vectoral Co-A coupling) | ATP C10H12N5O13P3 [cytosol] + CoA [cytosol] + H+ [periplasm] + Hexadecanoate (n-C16:0) [periplasm] → AMP C10H12N5O7P [cytosol] + H+ [cytosol] + Palmitoyl-CoA (n-C16:0CoA) [cytosol] + Diphosphate [cytosol] | several | - | PP_2213 or PP_4549 or PP_4550 | -
Fatty-acid-CoA thioesterase (hexadecanoate) | H2O + Palmitoyl-CoA (n-C16:0CoA) → CoA + H+ + Hexadecanoate (n-C16:0) | cytosol | 3.1.2.2, 3.1.2.22 | PP_0418 or PP_4762 | -
Fatty-acid-CoA ligase (hexadecenoate transport via vectoral Co-A coupling) | ATP C10H12N5O13P3 [cytosol] + CoA [cytosol] + H+ [periplasm] + Hexadecenoate (n-C16:1) [periplasm] → AMP C10H12N5O7P [cytosol] + H+ [cytosol] + Hexadecenoyl-CoA (n-C16:1CoA) [cytosol] + Diphosphate [cytosol] | several | - | PP_2213 or PP_4549 or PP_4550 | -
Fatty-acid-CoA thioesterase (hexadecenoate) | H2O + Hexadecenoyl-CoA (n-C16:1CoA) → CoA + H+ + Hexadecenoate (n-C16:1) | cytosol | - | PP_4762 | -
Fatty-acid-CoA ligase (octadecanoate transport via vectoral Co-A coupling) | ATP C10H12N5O13P3 [cytosol] + CoA [cytosol] + H+ [periplasm] + Octadecanoate (n-C18:0) [periplasm] → AMP C10H12N5O7P [cytosol] + H+ [cytosol] + Diphosphate [cytosol] + Stearoyl-CoA (n-C18:0CoA) [cytosol] | several | - | PP_2213 or PP_4549 or PP_4550 | -
Fatty-acid-CoA thioesterase (octadecanoate) | H2O + Stearoyl-CoA (n-C18:0CoA) → CoA + H+ + Octadecanoate (n-C18:0) | cytosol | 3.1.2.2 | PP_4762 | -
Fatty-acid-CoA ligase (octadecenoate transport via vectoral Co-A coupling) | ATP C10H12N5O13P3 [cytosol] + CoA [cytosol] + H+ [periplasm] + Octadecenoate (n-C18:1) [periplasm] → AMP C10H12N5O7P [cytosol] + H+ [cytosol] + Octadecenoyl-CoA (n-C18:1CoA) [cytosol] + Diphosphate [cytosol] | several | - | PP_2213 or PP_4549 or PP_4550 | -
Fatty-acid-CoA thioesterase (octadecenoate) | H2O + Octadecenoyl-CoA (n-C18:1CoA) → CoA + H+ + Octadecenoate (n-C18:1) | cytosol | - | PP_4762 | -
Fatty-acid-CoA ligase (hexanoate transport via vectoral Co-A coupling) | ATP C10H12N5O13P3 [cytosol] + CoA [cytosol] + H+ [periplasm] + Hexanoate (n-C6:0) [periplasm] → AMP C10H12N5O7P [cytosol] + H+ [cytosol] + Hexanoyl-CoA (n-C6:0CoA) [cytosol] + Diphosphate [cytosol] | several | - | PP_2213 or PP_4549 or PP_4550 | -
Fatty-acid-CoA thioesterase (hexanoate) | H2O + Hexanoyl-CoA (n-C6:0CoA) → CoA + H+ + Hexanoate (n-C6:0) | cytosol | - | PP_4762 | -
Fatty-acid-CoA ligase (octanoate transport via vectoral Co-A coupling) | ATP C10H12N5O13P3 [cytosol] + CoA [cytosol] + H+ [periplasm] + Octanoate (n-C8:0) [periplasm] → AMP C10H12N5O7P [cytosol] + H+ [cytosol] + Octanoyl-CoA (n-C8:0CoA) [cytosol] + Diphosphate [cytosol] | several | - | PP_2213 or PP_4549 or PP_4550 | -
Fatty-acid-CoA thioesterase (octanoate) | H2O + Octanoyl-CoA (n-C8:0CoA) → CoA + H+ + Octanoate (n-C8:0) | cytosol | - | PP_4762 | -
Glucosamine-1-phosphate N-acetyltransferase | Acetyl-CoA + D-Glucosamine 1-phosphate → N-Acetyl-D-glucosamine 1-phosphate + CoA + H+ | cytosol | 2.3.1.157, 2.3.1.4 | PP_5411 | -
UDP-N-acetylglucosamine diphosphorylase | N-Acetyl-D-glucosamine 1-phosphate + H+ + UTP C9H11N2O15P3 → Diphosphate + UDP-N-acetyl-D-glucosamine | cytosol | 2.7.7.23 | PP_5411 | -
UDP-N-acetylglucosamine 2-epimerase | UDP-N-acetyl-D-glucosamine ⇌ UDP-N-acetyl-D-mannosamine | cytosol | 5.1.3.14 | PP_1811 | -
UDP-N-acetylglucosamine 1-carboxyvinyltransferase | Phosphoenolpyruvate + UDP-N-acetyl-D-glucosamine → Phosphate + UDP-N-acetyl-3-O-(1-carboxyvinyl)-D-glucosamine | cytosol | 2.5.1.7 | PP_0964 | -
UDP-N-acetylenolpyruvoylglucosamine reductase | H+ + NADPH + UDP-N-acetyl-3-O-(1-carboxyvinyl)-D-glucosamine → NADP+ + UDP-N-acetylmuramate | cytosol | 1.3.1.98 | PP_1904 or PP_3745 | -
UDP-N-acetylmuramoyl-L-alanine synthetase | L-Alanine + ATP C10H12N5O13P3 + UDP-N-acetylmuramate → ADP C10H12N5O10P2 + H+ + Phosphate + UDP-N-acetylmuramoyl-L-alanine | cytosol | 6.3.2.8 | PP_0547 or PP_1338 | -
UDP-N-acetylmuramoyl-L-alanyl-D-glutamate synthetase | ATP C10H12N5O13P3 + D-Glutamate + UDP-N-acetylmuramoyl-L-alanine → ADP C10H12N5O10P2 + H+ + Phosphate + UDP-N-acetylmuramoyl-L-alanyl-D-glutamate | cytosol | 6.3.2.9 | PP_1335 | -
UDP-N-acetylmuramoyl-L-alanyl-D-glutamyl-meso-2,6-diaminopimelate synthetase | Meso-2,6-Diaminoheptanedioate + ATP C10H12N5O13P3 + UDP-N-acetylmuramoyl-L-alanyl-D-glutamate → ADP C10H12N5O10P2 + H+ + Phosphate + UDP-N-acetylmuramoyl-L-alanyl-D-gamma-glutamyl-meso-2,6-diaminopimelate | cytosol | 6.3.2.13 | PP_1332 | -
UDP-N-acetylmuramoyl-L-alanyl-D-glutamyl-meso-2,6-diaminopimeloyl-D-alanyl-D-alanine synthetase | D-Alanyl-D-alanine + ATP C10H12N5O13P3 + UDP-N-acetylmuramoyl-L-alanyl-D-gamma-glutamyl-meso-2,6-diaminopimelate → ADP C10H12N5O10P2 + H+ + Phosphate + UDP-N-acetylmuramoyl-L-alanyl-D-glutamyl-meso-2,6-diaminopimeloyl-D-alanyl-D-alanine | cytosol | 6.3.2.10 | PP_1333 | -
Phospho-N-acetylmuramoyl-pentapeptide-transferase (meso-2,6-diaminopimelate) | Undecaprenyl phosphate + UDP-N-acetylmuramoyl-L-alanyl-D-glutamyl-meso-2,6-diaminopimeloyl-D-alanyl-D-alanine → Undecaprenyl-diphospho-N-acetylmuramoyl-L-alanyl-D-glutamyl-meso-2,6-diaminopimeloyl-D-alanyl-D-alanine + UMP C9H11N2O9P | cytosol | 2.7.8.13 | PP_1334 | -
UDP-N-acetylglucosamine-N-acetylmuramyl-(pentapeptide)pyrophosphoryl-undecaprenol N-acetylglucosamine transferase | UDP-N-acetyl-D-glucosamine + Undecaprenyl-diphospho-N-acetylmuramoyl-L-alanyl-D-glutamyl-meso-2,6-diaminopimeloyl-D-alanyl-D-alanine → H+ + Undecaprenyl-diphospho-N-acetylmuramoyl-(N-acetylglucosamine)-L-ala-D-glu-meso-2,6-diaminopimeloyl-D-ala-D-ala + UDP C9H11N2O12P2 | cytosol | 2.4.1.227 | PP_1337 | -
UDP-N-acetylglucosamine:undecaprenylphosphate N-acetylglucosamine -1-phosphate transferase | UDP-N-acetyl-D-glucosamine + Undecaprenyl phosphate → UMP C9H11N2O9P + Undecaprenyl diphospho N-acetyl-glucosamine | cytosol | - | PP_1804 | -
Glucose-1-phosphate thymidylyltransferase | DTTP C10H13N2O14P3 + D-Glucose 1-phosphate + H+ → DTDPglucose + Diphosphate | cytosol | 2.7.7.24 | PP_1783 | -
DTDPglucose 4,6-dehydratase | DTDPglucose → DTDP-4-dehydro-6-deoxy-D-glucose + H2O | cytosol | 4.2.1.46 | PP_1785 | -
DTDP-4-dehydrorhamnose 3,5-epimerase | DTDP-4-dehydro-6-deoxy-D-glucose → DTDP-4-dehydro-6-deoxy-L-mannose | cytosol | 5.1.3.13 | PP_0265 or PP_1782 | -
DTDP-4-dehydrorhamnose reductase | DTDP-4-dehydro-6-deoxy-L-mannose + H+ + NADPH → DTDP-L-rhamnose + NADP+ | cytosol | 1.1.1.133 | PP_0500 or PP_1784 | -
UTP-glucose-1-phosphate uridylyltransferase (irreversible) | D-Glucose 1-phosphate + H+ + UTP C9H11N2O15P3 → Diphosphate + UDPglucose | cytosol | 2.7.7.64, 2.7.7.9 | PP_3821 | -
Glutamine-fructose-6-phosphate transaminase | D-Fructose 6-phosphate + L-Glutamine → D-Glucosamine 6-phosphate + L-Glutamate | cytosol | 2.6.1.16 | PP_5409 | -
Phosphoglucosamine mutase | D-Glucosamine 1-phosphate ⇌ D-Glucosamine 6-phosphate | cytosol | 5.4.2.10 | PP_4716 or PP_5288 | -
Glutamate racemase | D-Glutamate ⇌ L-Glutamate | cytosol | 5.1.1.3 | PP_0736 | -
Mannose-1-phosphate guanylyltransferase (GDP) | GDP C10H12N5O11P2 + H+ + D-Mannose 1-phosphate → GDP-D-mannose + Phosphate | cytosol | 2.7.7.22 | PP_1277 or PP_1776 | -
GDP-D-mannose dehydratase | GDP-D-mannose → GDP-4-dehydro-6-deoxy-D-mannose + H2O | cytosol | 4.2.1.47 | PP_1799 | -
Myo-inositol 1-phosphatase | H2O + 1D-myo-Inositol 1-phosphate → Myo-Inositol + Phosphate | cytosol | 3.1.3.25 | PP_0838 | -
Undecaprenyl-diphosphatase | H2O + Undecaprenyl diphosphate → H+ + Phosphate + Undecaprenyl phosphate | cytosol | - | PP_2862 | -
Undecaprenyl-diphosphatase (periplasm) | H2O + Undecaprenyl diphosphate → H+ + Phosphate + Undecaprenyl phosphate | periplasm | - | PP_2862 | -
D-alanine-D-alanine ligase (reversible) | 2 D-Alanine + ATP C10H12N5O13P3 ⇌ ADP C10H12N5O10P2 + D-Alanyl-D-alanine + H+ + Phosphate | cytosol | 6.3.2.4 | PP_1339 or PP_4346 | -
3-oxoacyl-[acyl-carrier-protein] reductase (n-C4:0) | Acetoacetyl-ACP + H+ + NADPH ⇌ (3R)-3-Hydroxyacyl-[acyl-carrier protein] + NADP+ | cytosol | 1.1.1.100 | PP_1914 | -
3-hydroxyacyl-[acyl-carrier-protein] dehydratase (n-C4:0) | (3R)-3-Hydroxyacyl-[acyl-carrier protein] → But-2-enoyl-[acyl-carrier protein] + H2O | cytosol | 4.2.1.58 | PP_1602 or PP_4174 | -
Enoyl-[acyl-carrier-protein] reductase (NADPH) (n-C4:0) | But-2-enoyl-[acyl-carrier protein] + H+ + NADPH → Butyryl-ACP (n-C4:0ACP) + NADP+ | cytosol | 2.3.1.86 | - | -
3-oxoacyl-[acyl-carrier-protein] synthase (n-C6:0) | Butyryl-ACP (n-C4:0ACP) + H+ + Malonyl-[acyl-carrier protein] → 3-Oxohexanoyl-[acyl-carrier protein] + Acyl carrier protein + CO2 | cytosol | 2.3.1.86 | PP_1916 or PP_3303 or PP_4175 | -
3-oxoacyl-[acyl-carrier-protein] reductase (n-C6:0) | 3-Oxohexanoyl-[acyl-carrier protein] + H+ + NADPH ⇌ (R)-3-Hydroxyhexanoyl-[acyl-carrier protein] + NADP+ | cytosol | 1.1.1.100, 2.3.1.-, 2.3.1.85 | PP_1914 | -
3-hydroxyacyl-[acyl-carrier-protein] dehydratase (n-C6:0) | (R)-3-Hydroxyhexanoyl-[acyl-carrier protein] → H2O + Trans-Hex-2-enoyl-[acyl-carrier protein] | cytosol | 2.3.1.-, 2.3.1.85, 2.3.1.86 | PP_1602 or PP_4174 | -
Enoyl-[acyl-carrier-protein] reductase (NADPH) (n-C6:0) | H+ + NADPH + Trans-Hex-2-enoyl-[acyl-carrier protein] → Hexanoyl-ACP (n-C6:0ACP) + NADP+ | cytosol | 2.3.1.86 | - | -
3-oxoacyl-[acyl-carrier-protein] synthase (n-C8:0) | H+ + Hexanoyl-ACP (n-C6:0ACP) + Malonyl-[acyl-carrier protein] → 3-Oxooctanoyl-[acyl-carrier protein] + Acyl carrier protein + CO2 | cytosol | 2.3.1.86 | PP_1916 or PP_3303 or PP_4175 | -
3-oxoacyl-[acyl-carrier-protein] reductase (n-C8:0) | 3-Oxooctanoyl-[acyl-carrier protein] + H+ + NADPH ⇌ (R)-3-Hydroxyoctanoyl-[acyl-carrier protein] + NADP+ | cytosol | 1.1.1.100, 2.3.1.-, 2.3.1.85 | PP_1914 | -
3-hydroxyacyl-[acyl-carrier-protein] dehydratase (n-C8:0) | (R)-3-Hydroxyoctanoyl-[acyl-carrier protein] → H2O + Trans-Oct-2-enoyl-[acyl-carrier protein] | cytosol | 2.3.1.-, 2.3.1.85, 2.3.1.86 | PP_1602 or PP_4174 | -
Enoyl-[acyl-carrier-protein] reductase (NADPH) (n-C8:0) | H+ + NADPH + Trans-Oct-2-enoyl-[acyl-carrier protein] → Octanoyl-ACP (n-C8:0ACP) + NADP+ | cytosol | 2.3.1.86 | - | -
Fatty-acyl-ACP hydrolase | H2O + Octanoyl-ACP (n-C8:0ACP) → Acyl carrier protein + H+ + Octanoate (n-C8:0) | cytosol | 3.1.2.21 | PP_0922 | -
3-oxoacyl-[acyl-carrier-protein] synthase (n-C10:0) | H+ + Malonyl-[acyl-carrier protein] + Octanoyl-ACP (n-C8:0ACP) → 3-Oxodecanoyl-[acyl-carrier protein] + Acyl carrier protein + CO2 | cytosol | 2.3.1.86 | PP_1916 or PP_3303 or PP_4175 | -
3-oxoacyl-[acyl-carrier-protein] reductase (n-C10:0) | 3-Oxodecanoyl-[acyl-carrier protein] + H+ + NADPH ⇌ (R)-3-Hydroxydecanoyl-[acyl-carrier protein] + NADP+ | cytosol | 1.1.1.100, 2.3.1.-, 2.3.1.85 | PP_1914 | -
3-hydroxyacyl-[acyl-carrier-protein] dehydratase (n-C10:0) | (R)-3-Hydroxydecanoyl-[acyl-carrier protein] → H2O + Trans-Dec-2-enoyl-[acyl-carrier protein] | cytosol | 2.3.1.-, 2.3.1.85, 2.3.1.86 | PP_1602 or PP_4174 | -
Trans-2-decenoyl-ACP isomerase | Trans-Dec-2-enoyl-[acyl-carrier protein] ⇌ Cis-dec-3-enoyl-[acyl-carrier protein] (n-C10:1) | cytosol | - | PP_4174 | -
3-oxoacyl-[acyl-carrier-protein] synthase (n-C12:1) | Cis-dec-3-enoyl-[acyl-carrier protein] (n-C10:1) + H+ + Malonyl-[acyl-carrier protein] → 3-oxo-cis-dodec-5-enoyl-[acyl-carrier protein] + Acyl carrier protein + CO2 | cytosol | 2.3.1.41 | PP_4175 | -
3-oxoacyl-[acyl-carrier-protein] reductase (n-C12:1) | 3-oxo-cis-dodec-5-enoyl-[acyl-carrier protein] + H+ + NADPH → (R)-3-hydroxy-cis-dodec-5-enoyl-[acyl-carrier protein] + NADP+ | cytosol | 1.1.1.100 | PP_1914 | -
3-hydroxyacyl-[acyl-carrier-protein] dehydratase (n-C12:1) | (R)-3-hydroxy-cis-dodec-5-enoyl-[acyl-carrier protein] → H2O + Trans-3-cis-5-dodecenoyl-[acyl-carrier protein] | cytosol | 4.2.1.61 | PP_1602 or PP_4174 | -
Enoyl-[acyl-carrier-protein] reductase (NADH) (n-C12:1) | H+ + NADH + Trans-3-cis-5-dodecenoyl-[acyl-carrier protein] → Cis-dodec-5-enoyl-[acyl-carrier protein] (n-C12:1) + NAD+ | cytosol | 1.3.1.9 | PP_4635 | -
3-oxoacyl-[acyl-carrier-protein] synthase (n-C14:1) | Cis-dodec-5-enoyl-[acyl-carrier protein] (n-C12:1) + H+ + Malonyl-[acyl-carrier protein] → 3-oxo-cis-myristol-7-eoyl-[acyl-carrier protein] + Acyl carrier protein + CO2 | cytosol | 2.3.1.41 | PP_4175 | -
3-oxoacyl-[acyl-carrier-protein] reductase (n-C14:1) | 3-oxo-cis-myristol-7-eoyl-[acyl-carrier protein] + H+ + NADPH → (R)-3-hydroxy-cis-myristol-7-eoyl-[acyl-carrier protein] + NADP+ | cytosol | 1.1.1.100 | PP_1914 | -
3-hydroxyacyl-[acyl-carrier-protein] dehydratase (n-C14:1) | (R)-3-hydroxy-cis-myristol-7-eoyl-[acyl-carrier protein] → H2O + Trans-3-cis-7-myristoleoyl-[acyl-carrier protein] | cytosol | 4.2.1.61 | PP_1602 or PP_4174 | -
Enoyl-[acyl-carrier-protein] reductase (NADPH) (n-C14:1) | H+ + NADPH + Trans-3-cis-7-myristoleoyl-[acyl-carrier protein] → NADP+ + Cis-tetradec-7-enoyl-[acyl-carrier protein] (n-C14:1) | cytosol | 1.3.1.10 | - | -
Fatty-acyl-ACP hydrolase | H2O + Cis-tetradec-7-enoyl-[acyl-carrier protein] (n-C14:1) → Acyl carrier protein + H+ + Tetradecenoate (n-C14:1) | cytosol | 3.1.2.14 | PP_0922 | -
3-oxoacyl-[acyl-carrier-protein] synthase (n-C16:1) | H+ + Malonyl-[acyl-carrier protein] + Cis-tetradec-7-enoyl-[acyl-carrier protein] (n-C14:1) → 3-oxo-cis-palm-9-eoyl-[acyl-carrier protein] + Acyl carrier protein + CO2 | cytosol | 2.3.1.41 | PP_4175 | -
3-oxoacyl-[acyl-carrier-protein] reductase (n-C16:1) | 3-oxo-cis-palm-9-eoyl-[acyl-carrier protein] + H+ + NADPH → (R)-3-hydroxy-cis-palm-9-eoyl-[acyl-carrier protein] + NADP+ | cytosol | 1.1.1.100 | PP_1914 | -
3-hydroxyacyl-[acyl-carrier-protein] dehydratase (n-C16:1) | (R)-3-hydroxy-cis-palm-9-eoyl-[acyl-carrier protein] → H2O + Trans-3-cis-9-palmitoleoyl-[acyl-carrier protein] | cytosol | 4.2.1.61 | PP_1602 or PP_4174 | -
Enoyl-[acyl-carrier-protein] reductase (NADPH) (n-C16:1) | H+ + NADPH + Trans-3-cis-9-palmitoleoyl-[acyl-carrier protein] → Cis-hexadec-9-enoyl-[acyl-carrier protein] (n-C16:1) + NADP+ | cytosol | 1.3.1.10 | - | -
Fatty-acyl-ACP hydrolase | H2O + Cis-hexadec-9-enoyl-[acyl-carrier protein] (n-C16:1) → Acyl carrier protein + H+ + Hexadecenoate (n-C16:1) | cytosol | 3.1.2.14 | PP_0922 | -
3-oxoacyl-[acyl-carrier-protein] synthase (n-C18:1) | H+ + Cis-hexadec-9-enoyl-[acyl-carrier protein] (n-C16:1) + Malonyl-[acyl-carrier protein] → 3-oxo-cis-vacc-11-enoyl-[acyl-carrier protein] + Acyl carrier protein + CO2 | cytosol | 2.3.1.179 | PP_4175 | -
3-oxoacyl-[acyl-carrier-protein] reductase (n-C18:1) | 3-oxo-cis-vacc-11-enoyl-[acyl-carrier protein] + H+ + NADPH → (R)-3-hydroxy-cis-vacc-11-enoyl-[acyl-carrier protein] + NADP+ | cytosol | 1.1.1.100 | PP_1914 | -
3-hydroxyacyl-[acyl-carrier-protein] dehydratase (n-C18:1) | (R)-3-hydroxy-cis-vacc-11-enoyl-[acyl-carrier protein] → H2O + Trans-3-cis-11-vacceoyl-[acyl-carrier protein] | cytosol | 4.2.1.61 | PP_1602 or PP_4174 | -
Enoyl-[acyl-carrier-protein] reductase (NADPH) (n-C18:1) | H+ + NADPH + Trans-3-cis-11-vacceoyl-[acyl-carrier protein] → NADP+ + Cis-octadec-11-enoyl-[acyl-carrier protein] (n-C18:1) | cytosol | 1.3.1.10 | - | -
Enoyl-[acyl-carrier-protein] reductase (NADPH) (n-C12:1) | H+ + NADPH + Trans-3-cis-5-dodecenoyl-[acyl-carrier protein] → Cis-dodec-5-enoyl-[acyl-carrier protein] (n-C12:1) + NADP+ | cytosol | 1.3.1.10 | - | -
Enoyl-[acyl-carrier-protein] reductase (NADPH) (n-C10:0) | H+ + NADPH + Trans-Dec-2-enoyl-[acyl-carrier protein] → Decanoyl-ACP (n-C10:0ACP) + NADP+ | cytosol | 2.3.1.86 | - | -
Fatty-acyl-ACP hydrolase | Decanoyl-ACP (n-C10:0ACP) + H2O → Acyl carrier protein + Decanoate (n-C10:0) + H+ | cytosol | 3.1.2.21 | PP_0922 | -
3-oxoacyl-[acyl-carrier-protein] synthase (n-C12:0) | Decanoyl-ACP (n-C10:0ACP) + H+ + Malonyl-[acyl-carrier protein] → 3-Oxododecanoyl-[acyl-carrier protein] + Acyl carrier protein + CO2 | cytosol | 2.3.1.86 | PP_1916 or PP_3303 or PP_4175 | -
3-oxoacyl-[acyl-carrier-protein] reductase (n-C12:0) | 3-Oxododecanoyl-[acyl-carrier protein] + H+ + NADPH ⇌ (R)-3-Hydroxydodecanoyl-[acyl-carrier protein] + NADP+ | cytosol | 1.1.1.100, 2.3.1.-, 2.3.1.85 | PP_1914 | -
3-hydroxyacyl-[acyl-carrier-protein] dehydratase (n-C12:0) | (R)-3-Hydroxydodecanoyl-[acyl-carrier protein] → H2O + Trans-Dodec-2-enoyl-[acyl-carrier protein] | cytosol | 2.3.1.-, 2.3.1.85, 2.3.1.86 | PP_1602 or PP_4174 | -
Enoyl-[acyl-carrier-protein] reductase (NADPH) (n-C12:0) | H+ + NADPH + Trans-Dodec-2-enoyl-[acyl-carrier protein] → Dodecanoyl-ACP (n-C12:0ACP) + NADP+ | cytosol | 2.3.1.86 | - | -
Fatty-acyl-ACP hydrolase | Dodecanoyl-ACP (n-C12:0ACP) + H2O → Acyl carrier protein + Dodecanoate (n-C12:0) + H+ | cytosol | 3.1.2.21 | PP_0922 | -
3-oxoacyl-[acyl-carrier-protein] synthase (n-C14:0) | Dodecanoyl-ACP (n-C12:0ACP) + H+ + Malonyl-[acyl-carrier protein] → 3-Oxotetradecanoyl-[acyl-carrier protein] + Acyl carrier protein + CO2 | cytosol | 2.3.1.86 | PP_1916 or PP_3303 or PP_4175 | -
3-oxoacyl-[acyl-carrier-protein] reductase (n-C14:0) | 3-Oxotetradecanoyl-[acyl-carrier protein] + H+ + NADPH ⇌ (R)-3-Hydroxytetradecanoyl-[acyl-carrier protein] + NADP+ | cytosol | 1.1.1.100, 2.3.1.-, 2.3.1.85 | PP_1914 | -
3-hydroxyacyl-[acyl-carrier-protein] dehydratase (n-C14:0) | (R)-3-Hydroxytetradecanoyl-[acyl-carrier protein] → H2O + Trans-Tetradec-2-enoyl-[acyl-carrier protein] | cytosol | 2.3.1.-, 2.3.1.85, 2.3.1.86 | PP_1602 or PP_4174 | -
Enoyl-[acyl-carrier-protein] reductase (NADPH) (n-C14:0) | H+ + NADPH + Trans-Tetradec-2-enoyl-[acyl-carrier protein] → Myristoyl-ACP (n-C14:0ACP) + NADP+ | cytosol | 2.3.1.86 | - | -
Fatty-acyl-ACP hydrolase | H2O + Myristoyl-ACP (n-C14:0ACP) → Acyl carrier protein + H+ + Tetradecanoate (n-C14:0) | cytosol | 3.1.2.14 | PP_0922 | -
3-oxoacyl-[acyl-carrier-protein] synthase (n-C16:0) | H+ + Malonyl-[acyl-carrier protein] + Myristoyl-ACP (n-C14:0ACP) → 3-Oxohexadecanoyl-[acyl-carrier protein] + Acyl carrier protein + CO2 | cytosol | 2.3.1.86 | PP_1916 or PP_3303 or PP_4175 | -
3-oxoacyl-[acyl-carrier-protein] reductase (n-C16:0) | 3-Oxohexadecanoyl-[acyl-carrier protein] + H+ + NADPH ⇌ R-3-hydroxypalmitoyl-[acyl-carrier protein] + NADP+ | cytosol | 1.1.1.100, 2.3.1.-, 2.3.1.85 | PP_1914 | -
3-hydroxyacyl-[acyl-carrier-protein] dehydratase (n-C16:0) | R-3-hydroxypalmitoyl-[acyl-carrier protein] → H2O + Trans-Hexadec-2-enoyl-[acyl-carrier protein] | cytosol | 2.3.1.-, 2.3.1.85, 2.3.1.86 | PP_1602 or PP_4174 | -
Enoyl-[acyl-carrier-protein] reductase (NADPH) (n-C16:0) | H+ + NADPH + Trans-Hexadec-2-enoyl-[acyl-carrier protein] → NADP+ + Palmitoyl-ACP (n-C16:0ACP) | cytosol | 1.3.1.10 | - | -
Fatty-acyl-ACP hydrolase | H2O + Palmitoyl-ACP (n-C16:0ACP) → Acyl carrier protein + H+ + Hexadecanoate (n-C16:0) | cytosol | 3.1.2.14 | PP_0922 | -
3-oxoacyl-[acyl-carrier-protein] synthase (n-C18:0) | H+ + Malonyl-[acyl-carrier protein] + Palmitoyl-ACP (n-C16:0ACP) → 3-Oxooctadecanoyl-[acyl-carrier protein] + Acyl carrier protein + CO2 | cytosol | 2.3.1.41 | PP_4175 | -
3-oxoacyl-[acyl-carrier-protein] reductase (n-C18:0) | 3-Oxooctadecanoyl-[acyl-carrier protein] + H+ + NADPH ⇌ (R)-3-Hydroxyoctadecanoyl-[acyl-carrier protein] + NADP+ | cytosol | 1.1.1.100 | PP_1914 | -
3-hydroxyacyl-[acyl-carrier-protein] dehydratase (n-C18:0) | (R)-3-Hydroxyoctadecanoyl-[acyl-carrier protein] → H2O + Trans-octadec-2-enoyl-[acyl-carrier protein] | cytosol | 2.3.1.-, 4.2.1.-, 4.2.1.61 | PP_1602 or PP_4174 | -
Enoyl-[acyl-carrier-protein] reductase (NADPH) (n-C18:0) | H+ + NADPH + Trans-octadec-2-enoyl-[acyl-carrier protein] → Octadecanoyl-ACP (n-C18:0ACP) + NADP+ | cytosol | 1.3.1.10 | - | -

Genes: PP_1602, PP_4174, PP_0542, PP_0543, PP_0922, PP_4762, PP_0418, PP_2213, PP_4549, PP_4550, PP_5411, PP_1783, PP_3821, PP_5409, PP_0736, PP_1799, PP_1277, PP_1776, PP_0838, PP_1334, PP_4716, PP_5288, PP_0265, PP_1782, PP_0500, PP_1784, PP_1785, PP_1332, PP_1811, PP_0964, PP_1337, PP_1335, PP_0547, PP_1338, PP_1904, PP_3745, PP_2862, PP_1333, PP_4635, PP_1804, PP_1339, PP_4346, PP_1914, PP_1916, PP_3303, PP_4175

Subsystem: Cell Envelope Biosynthesis